AGORA 1.03 Escherichia coli O157:H7 str. Sakai, a genome-scale metabolic model of Escherichia coli O157:H7 str. Sakai: subsystems with one or two reactions

Benzoate degradation
1. 3-oxoadipyl-CoA thiolase (3OXCOAT), EC 2.3.1.16, 2.3.1.174
   Coenzyme A + 3-Oxoadipyl-CoA => Acetyl-CoA + Succinyl-CoA  (cytosol)

Aminobenzoate degradation
1. 4-Nitrophenyl phosphate phosphohydrolase (4NTPPH2)
   4-nitrophenyl phosphate(2-) + Water => proton + hydrogenphosphate + 4-Hydroxynitrobenzene, p-Nitrophenol  (cytosol)
   Genes: 386585.9.peg.529

Tropane, piperidine and pyridine alkaloid biosynthesis
1. 2-Aminoadipate 6-semialdehyde (AADSACYCL), EC 1.2.1.31, 1.4.1.18
   L-allysine => Water + proton + 1-piperideine-6-carboxylate  (cytosol)

beta-Alanine metabolism
1. Aminobutyraldehyde Dehydrogenase (ABUTD), EC 1.2.1.-, 1.2.1.19, 1.2.1.3
   4-Aminobutanal + Water + Nicotinamide adenine dinucleotide => 4-Aminobutanoate + 2 proton + Nicotinamide adenine dinucleotide - reduced  (cytosol)
   Genes: 386585.9.peg.2148
2. Aspartate 1-Decarboxylase (ASP1DC), EC 4.1.1.11, 4.1.1.15
   L-aspartate(1-) + proton => beta-alanine + carbon dioxide  (cytosol)
   Genes: 386585.9.peg.234

Miscellaneous
1. Alcohol Dehydrogenase (Methanol) (ALCD1), EC 1.1.1.244
   methanol + Nicotinamide adenine dinucleotide <=> formaldehyde + proton + Nicotinamide adenine dinucleotide - reduced  (cytosol)
2. Carboxylic Acid Dissociation (H2CO3D)
   carbon dioxide + Water <=> proton + Bicarbonate  (cytosol)
   Genes: 386585.9.peg.229 or 386585.9.peg.487

Methane metabolism
1. aldehyde dehydrogenase (formaldehyde, NAD) (ALDD1), EC 1.2.1.46
   formaldehyde + Water + Nicotinamide adenine dinucleotide => Formate + 2 proton + Nicotinamide adenine dinucleotide - reduced  (cytosol)

C5-Branched dibasic acid metabolism
1. Citramalate lyase (CITMALL)
   (S)-Citramalate => acetate + pyruvate  (cytosol)

Biosynthesis of siderophore group nonribosomal peptides
1. isochorismatase (ICHORT), EC 3.3.2.1
   Water + Isochorismate => 2,3-Dihydro-2,3-dihydroxybenzoate + pyruvate  (cytosol)
   Genes: 386585.9.peg.744
2. 2,3-dihydro-2,3-dihydroxybenzoate dehydrogenase (DHBD), EC 1.3.1.28
   2,3-Dihydro-2,3-dihydroxybenzoate + Nicotinamide adenine dinucleotide <=> 2,3-Dihydroxybenzoate + proton + Nicotinamide adenine dinucleotide - reduced  (cytosol)
   Genes: 386585.9.peg.745

Nucleotide sugar metabolism
1. Glucose-1-Phosphate Thymidylyltransferase (G1PTT), EC 2.7.7.24
   dTTP + D-Glucose 1-phosphate + proton => dTDP-glucose(2-) + Diphosphate  (cytosol)
   Genes: 386585.9.peg.4926
2. DTDPglucose 4, 6-Dehydratase (TDPGDH), EC 4.2.1.46
   dTDP-glucose(2-) => dTDP-4-dehydro-6-deoxy-alpha-D-glucose(2-) + Water  (cytosol)
   Genes: 386585.9.peg.4925

tRNA Charging
1. glutamyl-tRNA reductase (GLUTRR), EC 1.2.1.70
   L-Glutamyl-tRNA(Glu) + proton + Nicotinamide adenine dinucleotide phosphate - reduced => L-Glutamate 1-semialdehyde + Nicotinamide adenine dinucleotide phosphate + tRNA (Glu)  (cytosol)
   Genes: 386585.9.peg.1813
2. Glutamyl-tRNA synthetase (GLUTRS), EC 6.1.1, 6.1.1.17, 6.1.1.24
   ATP + L-glutamate(1-) + tRNA (Glu) => AMP + L-Glutamyl-tRNA(Glu) + Diphosphate  (cytosol)
   Genes: 386585.9.peg.3423

Squalene and cholesterol synthesis
1. Isopentenyl-Diphosphate D-Isomerase (IPDDI), EC 5.3.3.2
   Isopentenyl diphosphate <=> Dimethylallyl diphosphate  (cytosol)
   Genes: 386585.9.peg.3924

Lipoate metabolism
1. RE1944 (RE1944C), EC 2.7.7.63, 6.3.1.20
   ATP + Lipoate <=> lipoyl-AMP(1-) + Diphosphate  (cytosol)
   Genes: 386585.9.peg.5592

Selenoamino acid metabolism
1. Selenophosphate Synthase (SELNPS), EC 2.7.9.3
   ATP + Water + Selenide => AMP + hydrogenphosphate + Selenophosphate  (cytosol)
   Genes: 386585.9.peg.2585

Naphthalene degradation
1. Acetyl-CoA:acetoacetyl-CoA transferase, alpha subunit (EC 2.8.3.8) (SNCOAT)
   Naphthyl-2-methyl-succinic acid + Succinyl-CoA <=> Naphthyl-2-methyl-succinyl-CoA + Succinate  (cytosol)
   Genes: 386585.9.peg.2514